Glycerophospholipid metabolism in Homo sapiens (part 3 of 3)
Subsystem of simpleRev_recon3 (sysbiolux/ISB705MetabolicNetworkModeling), a genome-scale metabolic model of Homo sapiens. It holds 165 reactions and 120 genes.

124. Formation of 1-Octadeca-Trienoylglycerophosphocholine, Sn1-Lpc (18:3, Delta 9, 12, 15) by Phospholipase A2, EC 3.1.1.4
   H2O + Phosphatidylcholine => H+ + R Total 2 Position + 1-Octadeca-Trienoylglycerophosphocholine, Sn1-Lpc (18:3, Delta 9, 12, 15)  (cytosol)
   Genes: PLA2G6 or PLA2G2A or PLA2G6 or PLA2G3 or PLA2G4A or PLA2G12A or PLA2G5 or PLA2G2F or PLA2G4B or PLA2G4E
   Evidence: PMID 19570538, 18220755
   Note: Lysophopshatidyl-choline (LPC) is derived from polar surface phosphatidylcholine (PC) of lipoproteins or from cell membrane-derived PC as a result of phospholipase A2 (PLA2) [8,9]. There is also a phospholipase A1 (PLA1), which is able to cleave the sn-1 ester bond [10]. Appreciable amounts of LPC are either formed in plasma by endothelial lipase [10] or by lecithin-cholesterol acyltransferase (LCAT) secreted from the liver to catalyse the transfer of fatty acids, preferentially linoleate which is in sn-2 position of phosphatidylcholine, to free cholesterol in plasma for the formation of chole

125. Formation of 1-Octadeca-Trienoylglycerophosphocholine, Sn1-Lpc (18:3, Delta 6, 9, 12) by Phospholipase A2, EC 3.1.1.4
   H2O + Phosphatidylcholine => H+ + R Total 2 Position + 1-Octadeca-Trienoylglycerophosphocholine, Sn1-Lpc (18:3, Delta 6, 9, 12)  (cytosol)
   Genes: PLA2G6 or PLA2G2A or PLA2G6 or PLA2G3 or PLA2G4A or PLA2G12A or PLA2G5 or PLA2G2F or PLA2G4B or PLA2G4E
   Evidence: PMID 19570538, 18220755
   Note: Lysophopshatidyl-choline (LPC) is derived from polar surface phosphatidylcholine (PC) of lipoproteins or from cell membrane-derived PC as a result of phospholipase A2 (PLA2) [8,9]. There is also a phospholipase A1 (PLA1), which is able to cleave the sn-1 ester bond [10]. Appreciable amounts of LPC are either formed in plasma by endothelial lipase [10] or by lecithin-cholesterol acyltransferase (LCAT) secreted from the liver to catalyse the transfer of fatty acids, preferentially linoleate which is in sn-2 position of phosphatidylcholine, to free cholesterol in plasma for the formation of chole

126. Formation of 1-NoNADecanoylglycerophosphocholine, Sn1-Lpc (19:0) by Phospholipase A2, EC 3.1.1.4
   H2O + Phosphatidylcholine => H+ + R Total 2 Position + 1-Nonadecanoylglycerophosphocholine, Sn1-Lpc (19:0)  (cytosol)
   Genes: PLA2G6 or PLA2G2A or PLA2G6 or PLA2G3 or PLA2G4A or PLA2G12A or PLA2G5 or PLA2G2F or PLA2G4B or PLA2G4E
   Evidence: PMID 19570538, 18220755
   Note: Lysophopshatidyl-choline (LPC) is derived from polar surface phosphatidylcholine (PC) of lipoproteins or from cell membrane-derived PC as a result of phospholipase A2 (PLA2) [8,9]. There is also a phospholipase A1 (PLA1), which is able to cleave the sn-1 ester bond [10]. Appreciable amounts of LPC are either formed in plasma by endothelial lipase [10] or by lecithin-cholesterol acyltransferase (LCAT) secreted from the liver to catalyse the transfer of fatty acids, preferentially linoleate which is in sn-2 position of phosphatidylcholine, to free cholesterol in plasma for the formation of chole

127. Formation of 1-Eicosenoylglycerophosphocholine (Delta 11) , Sn1-Lpc (20:1) by Phospholipase A2, EC 3.1.1.4
   H2O + Phosphatidylcholine => H+ + R Total 2 Position + 1-Eicosenoylglycerophosphocholine (Delta 11) ,Sn1-Lpc (20:1)  (cytosol)
   Genes: PLA2G6 or PLA2G2A or PLA2G6 or PLA2G3 or PLA2G4A or PLA2G12A or PLA2G5 or PLA2G2F or PLA2G4B or PLA2G4E
   Evidence: PMID 19570538, 18220755
   Note: Lysophopshatidyl-choline (LPC) is derived from polar surface phosphatidylcholine (PC) of lipoproteins or from cell membrane-derived PC as a result of phospholipase A2 (PLA2) [8,9]. There is also a phospholipase A1 (PLA1), which is able to cleave the sn-1 ester bond [10]. Appreciable amounts of LPC are either formed in plasma by endothelial lipase [10] or by lecithin-cholesterol acyltransferase (LCAT) secreted from the liver to catalyse the transfer of fatty acids, preferentially linoleate which is in sn-2 position of phosphatidylcholine, to free cholesterol in plasma for the formation of chole

128. Formation of 1-Eicosatetraenoylglycerophosphocholine (Delta 8, 11, 14, 17), Sn1-Lpc (20:4) by Phospholipase A2, EC 3.1.1.4
   H2O + Phosphatidylcholine => H+ + R Total 2 Position + 1-Eicosatetraenoylglycerophosphocholine (Delta 8, 11, 14, 17), Sn1-Lpc (20:4)  (cytosol)
   Genes: PLA2G6 or PLA2G2A or PLA2G6 or PLA2G3 or PLA2G4A or PLA2G12A or PLA2G5 or PLA2G2F or PLA2G4B or PLA2G4E
   Evidence: PMID 19570538, 18220755
   Note: Lysophopshatidyl-choline (LPC) is derived from polar surface phosphatidylcholine (PC) of lipoproteins or from cell membrane-derived PC as a result of phospholipase A2 (PLA2) [8,9]. There is also a phospholipase A1 (PLA1), which is able to cleave the sn-1 ester bond [10]. Appreciable amounts of LPC are either formed in plasma by endothelial lipase [10] or by lecithin-cholesterol acyltransferase (LCAT) secreted from the liver to catalyse the transfer of fatty acids, preferentially linoleate which is in sn-2 position of phosphatidylcholine, to free cholesterol in plasma for the formation of chole

129. Formation of 1-Eicosapentenoylglycerophosphocholine (Delta 5, 8, 11, 14, 17), Sn1-Lpc (20:5) by Phospholipase A2, EC 3.1.1.4
   H2O + Phosphatidylcholine => H+ + R Total 2 Position + 1-Eicosapentenoylglycerophosphocholine (Delta 5, 8, 11, 14, 17), Sn1-Lpc (20:5)  (cytosol)
   Genes: PLA2G6 or PLA2G2A or PLA2G6 or PLA2G3 or PLA2G4A or PLA2G12A or PLA2G5 or PLA2G2F or PLA2G4B or PLA2G4E
   Evidence: PMID 19570538, 18220755
   Note: Lysophopshatidyl-choline (LPC) is derived from polar surface phosphatidylcholine (PC) of lipoproteins or from cell membrane-derived PC as a result of phospholipase A2 (PLA2) [8,9]. There is also a phospholipase A1 (PLA1), which is able to cleave the sn-1 ester bond [10]. Appreciable amounts of LPC are either formed in plasma by endothelial lipase [10] or by lecithin-cholesterol acyltransferase (LCAT) secreted from the liver to catalyse the transfer of fatty acids, preferentially linoleate which is in sn-2 position of phosphatidylcholine, to free cholesterol in plasma for the formation of chole

130. Formation of 1-Docosatetraenoylglycerophosphocholine (Delta 7, 10, 13, 16), Sn1-Lpc (22:4) by Phospholipase A2, EC 3.1.1.4
   H2O + Phosphatidylcholine => H+ + R Total 2 Position + 1-Docosatetraenoylglycerophosphocholine (Delta 7, 10, 13, 16), Sn1-Lpc (22:4)  (cytosol)
   Genes: PLA2G6 or PLA2G2A or PLA2G6 or PLA2G3 or PLA2G4A or PLA2G12A or PLA2G5 or PLA2G2F or PLA2G4B or PLA2G4E
   Evidence: PMID 19570538, 18220755
   Note: Lysophopshatidyl-choline (LPC) is derived from polar surface phosphatidylcholine (PC) of lipoproteins or from cell membrane-derived PC as a result of phospholipase A2 (PLA2) [8,9]. There is also a phospholipase A1 (PLA1), which is able to cleave the sn-1 ester bond [10]. Appreciable amounts of LPC are either formed in plasma by endothelial lipase [10] or by lecithin-cholesterol acyltransferase (LCAT) secreted from the liver to catalyse the transfer of fatty acids, preferentially linoleate which is in sn-2 position of phosphatidylcholine, to free cholesterol in plasma for the formation of chole

131. Formation of 1-Docosapentenoylglycerophosphocholine (Delta 7, 10, 13, 16, 19), Sn1-Lpc (22:5)-W3 by Phospholipase A2, EC 3.1.1.4
   H2O + Phosphatidylcholine => H+ + R Total 2 Position + 1-Docosapentenoylglycerophosphocholine (Delta 7, 10, 13, 16, 19), Sn1-Lpc (22:5)-W3  (cytosol)
   Genes: PLA2G6 or PLA2G2A or PLA2G6 or PLA2G3 or PLA2G4A or PLA2G12A or PLA2G5 or PLA2G2F or PLA2G4B or PLA2G4E
   Evidence: PMID 19570538, 18220755
   Note: Lysophopshatidyl-choline (LPC) is derived from polar surface phosphatidylcholine (PC) of lipoproteins or from cell membrane-derived PC as a result of phospholipase A2 (PLA2) [8,9]. There is also a phospholipase A1 (PLA1), which is able to cleave the sn-1 ester bond [10]. Appreciable amounts of LPC are either formed in plasma by endothelial lipase [10] or by lecithin-cholesterol acyltransferase (LCAT) secreted from the liver to catalyse the transfer of fatty acids, preferentially linoleate which is in sn-2 position of phosphatidylcholine, to free cholesterol in plasma for the formation of chole

132. Formation of 1-Docosapentenoylglycerophosphocholine (Delta 4, 7, 10, 13, 16), Sn1-Lpc (22:5)-W6 by Phospholipase A2, EC 3.1.1.4
   H2O + Phosphatidylcholine => H+ + R Total 2 Position + 1-Docosapentenoylglycerophosphocholine (Delta 4, 7, 10, 13, 16), Sn1-Lpc (22:5)-W6  (cytosol)
   Genes: PLA2G6 or PLA2G2A or PLA2G6 or PLA2G3 or PLA2G4A or PLA2G12A or PLA2G5 or PLA2G2F or PLA2G4B or PLA2G4E
   Evidence: PMID 19570538, 18220755
   Note: Lysophopshatidyl-choline (LPC) is derived from polar surface phosphatidylcholine (PC) of lipoproteins or from cell membrane-derived PC as a result of phospholipase A2 (PLA2) [8,9]. There is also a phospholipase A1 (PLA1), which is able to cleave the sn-1 ester bond [10]. Appreciable amounts of LPC are either formed in plasma by endothelial lipase [10] or by lecithin-cholesterol acyltransferase (LCAT) secreted from the liver to catalyse the transfer of fatty acids, preferentially linoleate which is in sn-2 position of phosphatidylcholine, to free cholesterol in plasma for the formation of chole

133. Formation of 1-Docosahexenoylglycerophosphocholine (Delta 4, 7, 10, 13, 16, 19), Sn1-Lpc (22:6) by Phospholipase A2, EC 3.1.1.4
   H2O + Phosphatidylcholine => H+ + R Total 2 Position + 1-Docosahexenoylglycerophosphocholine (Delta 4, 7, 10, 13, 16, 19), Sn1-Lpc (22:6)  (cytosol)
   Genes: PLA2G6 or PLA2G2A or PLA2G6 or PLA2G3 or PLA2G4A or PLA2G12A or PLA2G5 or PLA2G2F or PLA2G4B or PLA2G4E
   Evidence: PMID 19570538, 18220755
   Note: Lysophopshatidyl-choline (LPC) is derived from polar surface phosphatidylcholine (PC) of lipoproteins or from cell membrane-derived PC as a result of phospholipase A2 (PLA2) [8,9]. There is also a phospholipase A1 (PLA1), which is able to cleave the sn-1 ester bond [10]. Appreciable amounts of LPC are either formed in plasma by endothelial lipase [10] or by lecithin-cholesterol acyltransferase (LCAT) secreted from the liver to catalyse the transfer of fatty acids, preferentially linoleate which is in sn-2 position of phosphatidylcholine, to free cholesterol in plasma for the formation of chole

134. Formation of 1-Dihomo-Linolenoylglycerophosphocholine (20:3, Delta 8, 11, 14), Lysopc A C20:3 by Phospholipase A2, EC 3.1.1.4
   H2O + Phosphatidylcholine => H+ + R Total 2 Position + 1-Dihomo-Linolenoylglycerophosphocholine (20:3, Delta 8, 11, 14), Lysopc A C20:3  (cytosol)
   Genes: PLA2G6 or PLA2G2A or PLA2G6 or PLA2G3 or PLA2G4A or PLA2G12A or PLA2G5 or PLA2G2F or PLA2G4B or PLA2G4E
   Evidence: PMID 19570538, 18220755
   Note: Lysophopshatidyl-choline (LPC) is derived from polar surface phosphatidylcholine (PC) of lipoproteins or from cell membrane-derived PC as a result of phospholipase A2 (PLA2) [8,9]. There is also a phospholipase A1 (PLA1), which is able to cleave the sn-1 ester bond [10]. Appreciable amounts of LPC are either formed in plasma by endothelial lipase [10] or by lecithin-cholesterol acyltransferase (LCAT) secreted from the liver to catalyse the transfer of fatty acids, preferentially linoleate which is in sn-2 position of phosphatidylcholine, to free cholesterol in plasma for the formation of chole

135. Formation of 1-Lignocericylglycerophosphocholine (24:0), Lysopc A C24 by Phospholipase A2, EC 3.1.1.4
   H2O + Phosphatidylcholine => H+ + R Total 2 Position + 1-Lignocericylglycerophosphocholine (24:0), Lysopc A C24  (cytosol)
   Genes: PLA2G6 or PLA2G2A or PLA2G6 or PLA2G3 or PLA2G4A or PLA2G12A or PLA2G5 or PLA2G2F or PLA2G4B or PLA2G4E
   Evidence: PMID 19570538, 18220755
   Note: Lysophopshatidyl-choline (LPC) is derived from polar surface phosphatidylcholine (PC) of lipoproteins or from cell membrane-derived PC as a result of phospholipase A2 (PLA2) [8,9]. There is also a phospholipase A1 (PLA1), which is able to cleave the sn-1 ester bond [10]. Appreciable amounts of LPC are either formed in plasma by endothelial lipase [10] or by lecithin-cholesterol acyltransferase (LCAT) secreted from the liver to catalyse the transfer of fatty acids, preferentially linoleate which is in sn-2 position of phosphatidylcholine, to free cholesterol in plasma for the formation of chole

136. Formation of Lysopc A C26:1 (Delta 5) by Phospholipase A2, EC 3.1.1.4
   H2O + Phosphatidylcholine => H+ + R Total 2 Position + Lysopc A C26:1 (Delta 5)  (cytosol)
   Genes: PLA2G6 or PLA2G2A or PLA2G6 or PLA2G3 or PLA2G4A or PLA2G12A or PLA2G5 or PLA2G2F or PLA2G4B or PLA2G4E
   Evidence: PMID 19570538, 18220755
   Note: Lysophopshatidyl-choline (LPC) is derived from polar surface phosphatidylcholine (PC) of lipoproteins or from cell membrane-derived PC as a result of phospholipase A2 (PLA2) [8,9]. There is also a phospholipase A1 (PLA1), which is able to cleave the sn-1 ester bond [10]. Appreciable amounts of LPC are either formed in plasma by endothelial lipase [10] or by lecithin-cholesterol acyltransferase (LCAT) secreted from the liver to catalyse the transfer of fatty acids, preferentially linoleate which is in sn-2 position of phosphatidylcholine, to free cholesterol in plasma for the formation of chole

137. Formation of Lysopc A C28:1 (Delta 5) by Phospholipase A2, EC 3.1.1.4
   H2O + Phosphatidylcholine => H+ + R Total 2 Position + Lysopc A C28:1 (Delta 5)  (cytosol)
   Genes: PLA2G6 or PLA2G2A or PLA2G6 or PLA2G3 or PLA2G4A or PLA2G12A or PLA2G5 or PLA2G2F or PLA2G4B or PLA2G4E
   Evidence: PMID 19570538, 18220755
   Note: Lysophopshatidyl-choline (LPC) is derived from polar surface phosphatidylcholine (PC) of lipoproteins or from cell membrane-derived PC as a result of phospholipase A2 (PLA2) [8,9]. There is also a phospholipase A1 (PLA1), which is able to cleave the sn-1 ester bond [10]. Appreciable amounts of LPC are either formed in plasma by endothelial lipase [10] or by lecithin-cholesterol acyltransferase (LCAT) secreted from the liver to catalyse the transfer of fatty acids, preferentially linoleate which is in sn-2 position of phosphatidylcholine, to free cholesterol in plasma for the formation of chole

138. Formation of Lysopc A C28:0 by Phospholipase A2, EC 3.1.1.4
   H2O + Phosphatidylcholine => H+ + R Total 2 Position + Lysopc A C28:0  (cytosol)
   Genes: PLA2G6 or PLA2G2A or PLA2G6 or PLA2G3 or PLA2G4A or PLA2G12A or PLA2G5 or PLA2G2F or PLA2G4B or PLA2G4E
   Evidence: PMID 19570538, 18220755
   Note: Lysophopshatidyl-choline (LPC) is derived from polar surface phosphatidylcholine (PC) of lipoproteins or from cell membrane-derived PC as a result of phospholipase A2 (PLA2) [8,9]. There is also a phospholipase A1 (PLA1), which is able to cleave the sn-1 ester bond [10]. Appreciable amounts of LPC are either formed in plasma by endothelial lipase [10] or by lecithin-cholesterol acyltransferase (LCAT) secreted from the liver to catalyse the transfer of fatty acids, preferentially linoleate which is in sn-2 position of phosphatidylcholine, to free cholesterol in plasma for the formation of chole

139. Formation of 1-Docosahexaenoylglycerophosphocholine by Phospholipase A2, EC 3.1.1.4
   H2O + Phosphatidylcholine => H+ + R Total 2 Position + 1-Docosahexaenoylglycerophosphocholine  (cytosol)
   Genes: PLA2G6 or PLA2G2A or PLA2G6 or PLA2G3 or PLA2G4A or PLA2G12A or PLA2G5 or PLA2G2F or PLA2G4B or PLA2G4E
   Evidence: PMID 19570538, 18220755
   Note: Lysophopshatidyl-choline (LPC) is derived from polar surface phosphatidylcholine (PC) of lipoproteins or from cell membrane-derived PC as a result of phospholipase A2 (PLA2) [8,9]. There is also a phospholipase A1 (PLA1), which is able to cleave the sn-1 ester bond [10]. Appreciable amounts of LPC are either formed in plasma by endothelial lipase [10] or by lecithin-cholesterol acyltransferase (LCAT) secreted from the liver to catalyse the transfer of fatty acids, preferentially linoleate which is in sn-2 position of phosphatidylcholine, to free cholesterol in plasma for the formation of chole

140. Formation of 1-Eicosadienoylglycerophosphocholine (Delta 11, 14) by Phospholipase A2, EC 3.1.1.4
   H2O + Phosphatidylcholine => H+ + R Total 2 Position + 1-Eicosadienoylglycerophosphocholine (Delta 11,14)  (cytosol)
   Genes: PLA2G6 or PLA2G2A or PLA2G6 or PLA2G3 or PLA2G4A or PLA2G12A or PLA2G5 or PLA2G2F or PLA2G4B or PLA2G4E
   Evidence: PMID 19570538, 18220755
   Note: Lysophopshatidyl-choline (LPC) is derived from polar surface phosphatidylcholine (PC) of lipoproteins or from cell membrane-derived PC as a result of phospholipase A2 (PLA2) [8,9]. There is also a phospholipase A1 (PLA1), which is able to cleave the sn-1 ester bond [10]. Appreciable amounts of LPC are either formed in plasma by endothelial lipase [10] or by lecithin-cholesterol acyltransferase (LCAT) secreted from the liver to catalyse the transfer of fatty acids, preferentially linoleate which is in sn-2 position of phosphatidylcholine, to free cholesterol in plasma for the formation of chole

141. Formation of 1-Eicosatrienoylglycerophosphocholine (Delta 11, 14, 17) by Phospholipase A2, EC 3.1.1.4
   H2O + Phosphatidylcholine => H+ + R Total 2 Position + 1-Eicosatrienoylglycerophosphocholine (Delta 11, 14, 17)  (cytosol)
   Genes: PLA2G6 or PLA2G2A or PLA2G6 or PLA2G3 or PLA2G4A or PLA2G12A or PLA2G5 or PLA2G2F or PLA2G4B or PLA2G4E
   Evidence: PMID 19570538, 18220755
   Note: Lysophopshatidyl-choline (LPC) is derived from polar surface phosphatidylcholine (PC) of lipoproteins or from cell membrane-derived PC as a result of phospholipase A2 (PLA2) [8,9]. There is also a phospholipase A1 (PLA1), which is able to cleave the sn-1 ester bond [10]. Appreciable amounts of LPC are either formed in plasma by endothelial lipase [10] or by lecithin-cholesterol acyltransferase (LCAT) secreted from the liver to catalyse the transfer of fatty acids, preferentially linoleate which is in sn-2 position of phosphatidylcholine, to free cholesterol in plasma for the formation of chole

142. Formation of 1-Heptadecanoylglycerophosphocholine by Phospholipase A2, EC 3.1.1.4
   H2O + Phosphatidylcholine => H+ + R Total 2 Position + 1-Heptadecanoylglycerophosphocholine  (cytosol)
   Genes: PLA2G6 or PLA2G2A or PLA2G6 or PLA2G3 or PLA2G4A or PLA2G12A or PLA2G5 or PLA2G2F or PLA2G4B or PLA2G4E
   Evidence: PMID 19570538, 18220755
   Note: Lysophopshatidyl-choline (LPC) is derived from polar surface phosphatidylcholine (PC) of lipoproteins or from cell membrane-derived PC as a result of phospholipase A2 (PLA2) [8,9]. There is also a phospholipase A1 (PLA1), which is able to cleave the sn-1 ester bond [10]. Appreciable amounts of LPC are either formed in plasma by endothelial lipase [10] or by lecithin-cholesterol acyltransferase (LCAT) secreted from the liver to catalyse the transfer of fatty acids, preferentially linoleate which is in sn-2 position of phosphatidylcholine, to free cholesterol in plasma for the formation of chole

143. Formation of 1-Linoleoylglycerophosphocholine (Delta 9, 12) by Phospholipase A2, EC 3.1.1.4
   H2O + Phosphatidylcholine => H+ + R Total 2 Position + 1-Linoleoylglycerophosphocholine (Delta 9,12)  (cytosol)
   Genes: PLA2G6 or PLA2G2A or PLA2G6 or PLA2G3 or PLA2G4A or PLA2G12A or PLA2G5 or PLA2G2F or PLA2G4B or PLA2G4E
   Evidence: PMID 19570538, 18220755
   Note: Lysophopshatidyl-choline (LPC) is derived from polar surface phosphatidylcholine (PC) of lipoproteins or from cell membrane-derived PC as a result of phospholipase A2 (PLA2) [8,9]. There is also a phospholipase A1 (PLA1), which is able to cleave the sn-1 ester bond [10]. Appreciable amounts of LPC are either formed in plasma by endothelial lipase [10] or by lecithin-cholesterol acyltransferase (LCAT) secreted from the liver to catalyse the transfer of fatty acids, preferentially linoleate which is in sn-2 position of phosphatidylcholine, to free cholesterol in plasma for the formation of chole

144. Phospholipase D, EC 3.1.4.4
   H2O + Phosphatidylcholine => H+ + Choline + Phosphatidate-Ld-Pc-Pool  (cytosol)
   Genes: PLD1 or PLD3 or PLD2 or PLD4 or PLD6
   Evidence: PMID 10425394, 10818442, 1869526

145. Phosphatidate Phosphatase, EC 3.1.3.4
   H2O + Phosphatidate-Ld-Pc-Pool => Orthophosphate + 1,2-Diacylglycerol-Ld-Pc-Pool  (cytosol)
   Genes: PLPP1 or LPIN2 or PLPPR2 or PLPPR4 or PLPPR3 or LPIN3 or LPIN1 or PLPP2 or PLPP5 or PLPP3 or PLPP4
   Evidence: PMID 8403799, 9370313

146. Phosphatidylcholine:Sterol O-Acyltransferase, EC 2.3.1.43
   Phosphatidylcholine + Cholesterol => 1-Acyl-Sn-Glycero-3-Phosphocholine + Cholesterol Ester  (cytosol)
   Genes: LCAT
   Evidence: PMID 4335615, 4340992, 9829992

147. Glycerol:NADP+ Oxidoreductase, EC 1.1.1.72
   NADP+ + Glycerol => H+ + NADPH + D-Glyceraldehyde  (cytosol)
   Genes: AKR1B1 or AKR1A1
   Evidence: PMID 11716357, 6753936, 6815419, 8916913, 9693960

148. Glycerol Kinase, EC 2.7.1.30
   ATP + Glycerol => H+ + ADP + Glycerol 3-Phosphate  (cytosol)
   Genes: GK or GK2 or GK or GK3

149. Ethanolamine-Phosphate Phospho-Lyase (Deaminating), EC 4.2.3.2
   H2O + Ethanolamine Phosphate => Ammonium + Orthophosphate + Acetaldehyde  (cytosol)
   Genes: ETNPPL
   Evidence: PMID 5498429

150. Sphinganine-1-Phosphate Pamlmitaldehyde-Lyase Sphingolipid Metabolism, EC 4.1.2.27
   Ethanolamine Phosphate + Hexadecanal => (2S,3R)-2-Azaniumyl-3-Hydroxyoctadecyl Phosphate  (cytosol)
   Genes: SGPL1
   Evidence: PMID 11018465, 2061324, 5432798

151. Phospholipase D, EC 3.1.4.4
   H2O + Phosphatidylserine => H+ + Phosphatidate + L-Serine  (cytosol)
   Genes: PLD2
   Evidence: PMID 11182251

152. Psdm_Hsc, EC 3.2.1.18
   H+ + Phosphatidylserine => CO2 + Phosphatidylethanolamine  (cytosol)
   Evidence: PMID 22041191
   Note: taken from adipocyte model

153. Platelet-Activating Factor Acetylhydrolase, EC 3.1.1.47
   H2O + 1-Alkyl 2-Acteylglycerol 3-Phosphocholine => H+ + Acetate + 1-Alkyl 2-Lysoglycerol 3-Phosphocholine  (cytosol)
   Genes: (PAFAH2) or (PAFAH1B2 and PAFAH1B3) or (PAFAH1B2 and PAFAH1B3 and PAFAH1B1)
   Evidence: PMID 7669037, 8028668, 8955149

154. Alkyl Glycerol Phosphocholine Acetyl Transferase
   Acetyl Coenzyme A + 1-Alkyl 2-Lysoglycerol 3-Phosphocholine => CoA + 1-Alkyl 2-Acteylglycerol 3-Phosphocholine  (cytosol)

155. Phospholipase A2, EC 3.1.1.4
   H2O + Phosphatidylcholine => H+ + 1-Acyl-Sn-Glycero-3-Phosphocholine + R Total 2 Position  (extracellular space)
   Genes: PLA2G5 or PLA2G1B or PLA2G12A or PLA2G2F or PLA2G2D or PLA2G2A or PLA2G10 or PLA2G2E
   Evidence: PMID 10455175, 10681567, 11031251, 11112443, 8300559, 9188469, 9272153, 9886417
   Note: phosphatidyl choline degradation NJ

156. Formation of IDL
   4 Cholesterol + 4 Triglyceride + 0.5 ApoB100 + 0.5 ApoE => Intermediate Density Lipoprotein  (extracellular space)

157. Degradation of IDL
   4 H2O + Intermediate Density Lipoprotein => 4 Cholesterol + 4 R Total + 4 R Total 2 Position + 4 R Total 3 Position + 4 Glycerol + 0.5 ApoB100 + 0.5 ApoE  (extracellular space)

158. Formation of LDL
   5 Cholesterol + 2 Phosphatidylcholine + Triglyceride + 2 ApoB100 => Low Density Lipoprotein  (extracellular space)

159. Degradation of LDL
   H2O + Low Density Lipoprotein => 5 Cholesterol + 2 Phosphatidylcholine + R Total + R Total 2 Position + R Total 3 Position + Glycerol + 2 ApoB100  (extracellular space)

160. Formation of HDL
   2 Cholesterol + 2 Phosphatidylcholine + Triglyceride + Apoa1 + ApoC1 + ApoC2 + ApoC3 + ApoE => High Density Lipoprotein  (extracellular space)

161. Degradation of HDL
   H2O + High Density Lipoprotein => 2 Cholesterol + 2 Phosphatidylcholine + R Total + R Total 2 Position + R Total 3 Position + Glycerol + Apoa1 + ApoC1 + ApoC2 + ApoC3 + ApoE  (extracellular space)

162. 1-Acylglycerol-3-Phosphate O-Acyltransferase, EC 2.3.1.51
   Acyl Coenzyme A-Ld-Sm-Pool + 1-Acylglycerol-3P-Ld-Sm-Pool => CoA + Phosphatidate-Ld-Sm-Pool  (cytosol)
   Genes: ABHD5 or AGPAT4 or MBOAT2 or AGPAT5 or AGPAT3 or AGPAT2 or MBOAT1 or LCLAT1 or AGPAT1 or AGPAT1 or AGPAT1 or AGPAT1 or AGPAT1 or AGPAT1 or AGPAT1
   Evidence: PMID 16620771

163. Phosphatidate Phosphatase, EC 3.1.3.4
   H2O + Phosphatidate-Ld-Sm-Pool => Orthophosphate + 1,2-Diacylglycerol-Ld-Sm-Pool  (cytosol)
   Genes: PLPP1 or LPIN2 or PLPPR2 or PLPPR4 or PLPPR3 or LPIN3 or LPIN1 or PLPP2 or PLPP5 or PLPP3 or PLPP4
   Evidence: PMID 8403799, 9370313

164. Triacylglycerol Lipase, EC 3.1.1.3
   H2O + 1,2-Diacylglycerol-Ld-Sm-Pool => 1-Acylglycerol-Ld-Sm-Pool + Fatty-Acid-Ld-Sm-Pool  (cytosol)
   Genes: PNPLA4 or LIPE or PNPLA3 or LIPG or AADAC or DAGLA or DAGLB or PNLIPRP2 or LIPC or CEL or PNLIP or PNPLA2 or LIPF or PNLIPRP1 or PNLIPRP3
   Evidence: PMID 11812220, 15224187

165. Acylglycerol Kinase, EC 2.7.1.94
   ATP + 1-Acylglycerol-Ld-Sm-Pool => H+ + ADP + 1-Acylglycerol-3P-Ld-Sm-Pool  (cytosol)
   Genes: AGK